ModelinRefCondition_g3p (SystemsBioinformatics/cbmpy): Methylglyoxal Metabolism
Organism: an organism or community that the file does not name
3 reactions.
The model file names no subsystems; reactions are grouped by the subsystem or pathway that their identifiers have in BiGG, VMH, KEGG or MetaCyc, so a group may be only a fragment of its pathway.

- Dihydroxyacetone phosphate -> Phosphate + Methylglyoxal in the cytosol. methylglyoxal synthase (EC 4.2.3.3), no gene assigned.
- Reduced glutathione + Methylglyoxal <-> (R)-S-Lactoylglutathione in the cytosol. lactoylglutathione lyase (EC 4.4.1.5), no gene assigned.
- H2O + (R)-S-Lactoylglutathione -> H+ + Reduced glutathione + D-Lactate in the cytosol. hydroxyacylglutathione hydrolase (EC 3.1.2.6), no gene assigned.